Microbial metabolism in diverse environments - Rhizobium sp. Kim5 (part 3 of 3)
KEGG pathway rhk01120
Organism: Rhizobium sp. Kim5 (Prokaryotes > Bacteria > Alphaproteobacteria > Rhizobium)
Genes are placed on KEGG's reference pathway by orthology. The organism may not use every step.

Further reactions
* Butanoyl-CoA <=> Crotonoyl-CoA. Butanoyl-CoA + FAD <=> FADH2 + Crotonoyl-CoA (R01175, EC 1.3.8.1). Catalysed by butyryl-CoA dehydrogenase: Kim5_PD00069.
* myo-Inositol <=> 2,4,6/3,5-Pentahydroxycyclohexanone. myo-Inositol + NAD+ <=> 2,4,6/3,5-Pentahydroxycyclohexanone + NADH + H+ (R01183, EC 1.1.1.18). Catalysed by myo-inositol 2-dehydrogenase / D-chiro-inositol 1-dehydrogenase: iolG (Kim5_CH01360), idhA-1 (Kim5_CH03440), idhA-2 (Kim5_PC00486).
* 2,4,6/3,5-Pentahydroxycyclohexanone <=> 3D-3,5/4-Trihydroxycyclohexane-1,2-dione. 2,4,6/3,5-Pentahydroxycyclohexanone <=> 3D-3,5/4-Trihydroxycyclohexane-1,2-dione + H2O (R02782, EC 4.2.1.44). Catalysed by inosose dehydratase: iolE-1 (Kim5_CH01508), iolE-2 (Kim5_PC00454).
* 3D-3,5/4-Trihydroxycyclohexane-1,2-dione <=> 5-Deoxy-D-glucuronate. 3D-3,5/4-Trihydroxycyclohexane-1,2-dione + H2O <=> 5-Deoxy-D-glucuronate (R08603, EC 3.7.1.22). Catalysed by 3D-(3,5/4)-trihydroxycyclohexane-1,2-dione acylhydrolase (decyclizing): iolD (Kim5_CH01509).
* 5-Deoxy-D-glucuronate <=> 2-Deoxy-5-keto-D-gluconic acid (R08503, EC 5.3.1.30). Catalysed by 5-deoxy-glucuronate isomerase: iolB (Kim5_CH01507), Kim5_PD00054.
* 2-Deoxy-5-keto-D-gluconic acid <=> 2-Deoxy-5-keto-D-gluconic acid 6-phosphate. 2-Deoxy-5-keto-D-gluconic acid + ATP <=> 2-Deoxy-5-keto-D-gluconic acid 6-phosphate + ADP (R05661, EC 2.7.1.92). Catalysed by 5-dehydro-2-deoxygluconokinase: Kim5_CH01510.
* Benzoyl phosphate <=> Benzoate. Benzoyl phosphate + H2O <=> Benzoate + Orthophosphate (R01421, EC 3.6.1.7). Catalysed by acylphosphatase: acyP (Kim5_CH02501).
* D-Glucuronate <=> D-Fructuronate (R01482, EC 5.3.1.12). Catalysed by glucuronate isomerase: uxaC.
* Pyridoxine <=> Pyridoxal. Pyridoxine + NADP+ <=> Pyridoxal + NADPH + H+ (R01708, EC 1.1.1.65). Catalysed by pyridoxine 4-dehydrogenase: Kim5_CH00475, Kim5_PD00110, Kim5_PD00617.
* Pyridoxamine <=> Pyridoxal. Pyridoxamine + H2O + Oxygen <=> Pyridoxal + Ammonia + Hydrogen peroxide (R01710, EC 1.4.3.5). Catalysed by pyridoxamine 5'-phosphate oxidase: pdxH (Kim5_CH01056).
* Pyridoxine <=> Pyridoxal. Pyridoxine + Oxygen <=> Pyridoxal + Hydrogen peroxide (R01711, EC 1.4.3.5). Catalysed by pyridoxamine 5'-phosphate oxidase: pdxH.
* L-Homoserine <=> O-Phospho-L-homoserine. ATP + L-Homoserine <=> ADP + O-Phospho-L-homoserine (R01771, EC 2.7.1.39). Catalysed by homoserine kinase type II: thrB (Kim5_CH01075), Kim5_CH03868.
* O-Phospho-L-homoserine <=> L-Threonine. O-Phospho-L-homoserine + H2O <=> L-Threonine + Orthophosphate (R01466, EC 4.2.3.1). Catalysed by threonine synthase: thrC (Kim5_CH01102).
* L-Threonine <=> Glycine. L-Threonine <=> Glycine + Acetaldehyde (R00751, EC 4.1.2.48). Catalysed by threonine aldolase: ltaE-1 (Kim5_CH03908), ltaE-2 (Kim5_PC00518).
* L-Homoserine <=> L-Aspartate 4-semialdehyde. L-Homoserine + NAD+ <=> L-Aspartate 4-semialdehyde + NADH + H+ (R01773, EC 1.1.1.3). Catalysed by homoserine dehydrogenase: hom-1 (Kim5_CH02015), hom-2 (Kim5_CH03859).
* L-Homoserine <=> L-Aspartate 4-semialdehyde. L-Homoserine + NADP+ <=> L-Aspartate 4-semialdehyde + NADPH + H+ (R01775, EC 1.1.1.3). Catalysed by homoserine dehydrogenase: hom-1, hom-2.
* L-Homoserine <=> O-Succinyl-L-homoserine. Succinyl-CoA + L-Homoserine <=> CoA + O-Succinyl-L-homoserine (R01777, EC 2.3.1.46). Catalysed by homoserine O-succinyltransferase/O-acetyltransferase: metA (Kim5_CH04399).
* L-Rhamnose <=> L-Rhamnulose (R02437, EC 5.3.1.14). Catalysed by L-rhamnose isomerase / sugar isomerase: Kim5_PB00278.
* D-Mannonate <=> D-Fructuronate. D-Mannonate + NAD+ <=> D-Fructuronate + NADH + H+ (R02454, EC 1.1.1.57). Catalysed by fructuronate reductase: Kim5_CH00102.
* (4R,7R)-4-Isopropenyl-7-methyl-2-oxo-oxepanone <=> (3R)-6-Hydroxy-3-isopropenyl-heptanoate. (4R,7R)-4-Isopropenyl-7-methyl-2-oxo-oxepanone + H2O <=> (3R)-6-Hydroxy-3-isopropenyl-heptanoate (R06390, EC 3.1.1.83). Catalysed by epsilon-lactone hydrolase: Kim5_CH01851.
* epsilon-Caprolactone <=> 6-Hydroxyhexanoic acid. epsilon-Caprolactone + H2O <=> 6-Hydroxyhexanoic acid (R03751, EC 3.1.1.17, 3.1.1.83). Catalysed by gluconolactonase: Kim5_CH04067, Kim5_PD00514, Kim5_PD00550; epsilon-lactone hydrolase: Kim5_CH01851.
* N-Succinyl-LL-2,6-diaminoheptanedioate <=> LL-2,6-Diaminoheptanedioate. N-Succinyl-LL-2,6-diaminoheptanedioate + H2O <=> Succinate + LL-2,6-Diaminoheptanedioate (R02734, EC 3.5.1.18). Catalysed by succinyl-diaminopimelate desuccinylase: dapE (Kim5_CH00438).
* LL-2,6-Diaminoheptanedioate <=> meso-2,6-Diaminoheptanedioate (R02735, EC 5.1.1.7). Catalysed by diaminopimelate epimerase: dapF (Kim5_CH04318).
* meso-2,6-Diaminoheptanedioate <=> L-Lysine. meso-2,6-Diaminoheptanedioate <=> L-Lysine + CO2 (R00451, EC 4.1.1.20). Catalysed by diaminopimelate decarboxylase: lysA (Kim5_CH04147).
* 2-Carboxy-2,5-dihydro-5-oxofuran-2-acetate <=> 3-Carboxy-cis,cis-muconate (R03307, EC 5.5.1.2). Catalysed by 3-carboxy-cis,cis-muconate cycloisomerase: pcaB (Kim5_PB00061).
* 2-Carboxy-2,5-dihydro-5-oxofuran-2-acetate <=> 2-Oxo-2,3-dihydrofuran-5-acetate. 2-Carboxy-2,5-dihydro-5-oxofuran-2-acetate <=> 2-Oxo-2,3-dihydrofuran-5-acetate + CO2 (R03470, EC 4.1.1.44). Catalysed by 4-carboxymuconolactone decarboxylase: Kim5_PA00155, pcaC-1 (Kim5_PA00186), pcaC-2 (Kim5_PB00065).
* (2E)-5-Methylhexa-2,4-dienoyl-CoA <=> 3-Hydroxy-5-methylhex-4-enoyl-CoA. (2E)-5-Methylhexa-2,4-dienoyl-CoA + H2O <=> 3-Hydroxy-5-methylhex-4-enoyl-CoA (R08093, EC 4.2.1.17). Catalysed by enoyl-CoA hydratase: fadB; 3-hydroxyacyl-CoA dehydrogenase / enoyl-CoA hydratase / 3-hydroxybutyryl-CoA epimerase: fadJ.
* 3-Hydroxy-5-methylhex-4-enoyl-CoA <=> 5-Methyl-3-oxo-4-hexenoyl-CoA. 3-Hydroxy-5-methylhex-4-enoyl-CoA + NAD+ <=> 5-Methyl-3-oxo-4-hexenoyl-CoA + NADH + H+ (R08094, EC 1.1.1.35). Catalysed by 3-hydroxyacyl-CoA dehydrogenase / enoyl-CoA hydratase / 3-hydroxybutyryl-CoA epimerase: fadJ.
* 2-Chloromaleylacetate <=> 2-Maleylacetate. 2-Chloromaleylacetate + NADH <=> 2-Maleylacetate + NAD+ + Cl- (R05355, EC 1.3.1.32). Catalysed by maleylacetate reductase: Kim5_PC00122.
* O-Phospho-L-serine <=> 3-Phosphonooxypyruvate. O-Phospho-L-serine + 2-Oxoglutarate <=> 3-Phosphonooxypyruvate + L-Glutamate (R04173, EC 2.6.1.52). Catalysed by phosphoserine aminotransferase: serC (Kim5_CH03776).
* 2,3,4,5-Tetrahydrodipicolinate <=> (2S,4S)-4-Hydroxy-2,3,4,5-tetrahydrodipicolinate. 2,3,4,5-Tetrahydrodipicolinate + NAD+ + H2O <=> (2S,4S)-4-Hydroxy-2,3,4,5-tetrahydrodipicolinate + NADH + H+ (R04198, EC 1.17.1.8). Catalysed by 4-hydroxy-tetrahydrodipicolinate reductase: dapB-1 (Kim5_CH00188), dapB-2 (Kim5_CH02739).
* 2,3,4,5-Tetrahydrodipicolinate <=> (2S,4S)-4-Hydroxy-2,3,4,5-tetrahydrodipicolinate. 2,3,4,5-Tetrahydrodipicolinate + NADP+ + H2O <=> (2S,4S)-4-Hydroxy-2,3,4,5-tetrahydrodipicolinate + NADPH + H+ (R04199, EC 1.17.1.8). Catalysed by 4-hydroxy-tetrahydrodipicolinate reductase: dapB-1, dapB-2.
* 3-Chloro-cis,cis-muconate <=> Protoanemonin. 3-Chloro-cis,cis-muconate <=> Protoanemonin + Hydrochloric acid + CO2 (R05390, EC 5.5.1.1). Catalysed by muconate cycloisomerase: catB.
* Protoanemonin <=> cis-Acetylacrylate. Protoanemonin + H2O <=> cis-Acetylacrylate (R05510, EC 3.1.1.45). Catalysed by carboxymethylenebutenolidase: Kim5_PB00355.
* 2-Bromomaleylacetate <=> 2-Maleylacetate. 2-Bromomaleylacetate + NADH + H+ <=> 2-Maleylacetate + NAD+ + Bromide (R07781, EC 1.3.1.32). Catalysed by maleylacetate reductase: Kim5_PC00122.
* 2,3,4,5-Tetrahydrodipicolinate <=> N-Succinyl-2-L-amino-6-oxoheptanedioate. Succinyl-CoA + 2,3,4,5-Tetrahydrodipicolinate + H2O <=> CoA + N-Succinyl-2-L-amino-6-oxoheptanedioate (R04365, EC 2.3.1.117). Catalysed by 2,3,4,5-tetrahydropyridine-2,6-dicarboxylate N-succinyltransferase: dapD (Kim5_CH00439).
* N-Succinyl-LL-2,6-diaminoheptanedioate <=> N-Succinyl-2-L-amino-6-oxoheptanedioate. N-Succinyl-LL-2,6-diaminoheptanedioate + 2-Oxoglutarate <=> N-Succinyl-2-L-amino-6-oxoheptanedioate + L-Glutamate (R04475, EC 2.6.1.17). Catalysed by acetylornithine/N-succinyldiaminopimelate aminotransferase: argD (Kim5_CH00550).
* cis-4-Carboxymethylenebut-2-en-4-olide <=> 2-Maleylacetate. cis-4-Carboxymethylenebut-2-en-4-olide + H2O <=> 2-Maleylacetate (R03893, EC 3.1.1.45). Catalysed by carboxymethylenebutenolidase: Kim5_PB00355.
* 3-Sulfocatechol <=> 2-Hydroxymuconate. 3-Sulfocatechol + Oxygen + H2O <=> 2-Hydroxymuconate + Sulfite (R07795, EC 1.13.11.2). Catalysed by catechol 2,3-dioxygenase: Kim5_CH02340; catechol 2,3-dioxygenase: Kim5_CH01385.
* Chloroacetaldehyde <=> Chloroacetic acid. Chloroacetaldehyde + NAD+ + H2O <=> Chloroacetic acid + NADH + H+ (R05286, EC 1.2.1.3). Catalysed by aldehyde dehydrogenase (NAD+): Kim5_PC00331, Kim5_PC00537.
* Chloroacetic acid <=> Glycolate. Chloroacetic acid + H2O <=> Glycolate + Hydrochloric acid (R05287, EC 3.8.1.2, 3.8.1.3). Catalysed by 2-haloacid dehalogenase: Kim5_CH01116, Kim5_PC00335, Kim5_PC00523, Kim5_PC00527; haloacetate dehalogenase: Kim5_PC00253.
* 4-Methylmuconolactone <=> 3-Methyl-cis,cis-hexadienedioate (R05300, EC 5.5.1.1). Catalysed by muconate cycloisomerase: catB.
* trans-3-Chloro-2-propene-1-ol <=> trans-3-Chloroallyl aldehyde. trans-3-Chloro-2-propene-1-ol + NAD+ <=> trans-3-Chloroallyl aldehyde + NADH + H+ (R05233, EC 1.1.1.1). Catalysed by S-(hydroxymethyl)glutathione dehydrogenase / alcohol dehydrogenase: adhI-1, adhI-2; alcohol dehydrogenase, propanol-preferring: Kim5_PA00075.
* trans-3-Chloroallyl aldehyde <=> trans-3-Chloroacrylic acid. trans-3-Chloroallyl aldehyde + H2O <=> trans-3-Chloroacrylic acid + 2 H+ (R05237, EC 1.2.1.3). Catalysed by aldehyde dehydrogenase (NAD+): Kim5_PC00331, Kim5_PC00537.
* cis-3-Chloro-2-propene-1-ol <=> cis-3-Chloroallyl aldehyde. cis-3-Chloro-2-propene-1-ol + NAD+ <=> cis-3-Chloroallyl aldehyde + NADH + H+ (R05234, EC 1.1.1.1). Catalysed by S-(hydroxymethyl)glutathione dehydrogenase / alcohol dehydrogenase: adhI-1, adhI-2; alcohol dehydrogenase, propanol-preferring: Kim5_PA00075.
* cis-3-Chloroallyl aldehyde <=> cis-3-Chloroacrylic acid. cis-3-Chloroallyl aldehyde + H2O <=> cis-3-Chloroacrylic acid + 2 H+ (R05238, EC 1.2.1.3). Catalysed by aldehyde dehydrogenase (NAD+): Kim5_PC00331, Kim5_PC00537.
* 3-Vinylcatechol <=> 2-Hydroxy-6-oxoocta-2,4,7-trienoate. 3-Vinylcatechol + Oxygen <=> 2-Hydroxy-6-oxoocta-2,4,7-trienoate (R05404, EC 1.13.11.2). Catalysed by catechol 2,3-dioxygenase: Kim5_CH02340; catechol 2,3-dioxygenase: Kim5_CH01385.
* Phenylpropanoate <=> cis-3-(Carboxy-ethyl)-3,5-cyclo-hexadiene-1,2-diol. Phenylpropanoate + Oxygen + NADH + H+ <=> cis-3-(Carboxy-ethyl)-3,5-cyclo-hexadiene-1,2-diol + NAD+ (R06782, EC 1.14.12.19). Catalysed by 3-phenylpropionate/trans-cinnamate dioxygenase ferredoxin reductase component: Kim5_CH01513, Kim5_CH02784, Kim5_PB00436, Kim5_PC00158; 3-phenylpropionate/trans-cinnamate dioxygenase ferredoxin component: Kim5_CH02782, Kim5_PB00437, Kim5_PC00091.
* 4-Chlorocatechol <=> 3-Chloro-cis,cis-muconate. 4-Chlorocatechol + Oxygen <=> 3-Chloro-cis,cis-muconate (R04258, EC 1.13.11.1). Catalysed by catechol 1,2-dioxygenase: catA, Kim5_CH02049.
* 4-Chlorocatechol <=> 5-Chloro-2-hydroxymuconic semialdehyde. 4-Chlorocatechol + Oxygen <=> 5-Chloro-2-hydroxymuconic semialdehyde (R05406, EC 1.13.11.2). Catalysed by catechol 2,3-dioxygenase: Kim5_CH02340; catechol 2,3-dioxygenase: Kim5_CH01385.
* Lactoyl-CoA <=> (S)-Lactate. Lactoyl-CoA + Acetate <=> (S)-Lactate + Acetyl-CoA (R05508, EC 2.8.3.1). Catalysed by propionate CoA-transferase: Kim5_CH01855.
* cis-2-Chloro-4-carboxymethylenebut-2-en-1,4-olide <=> 2-Chloromaleylacetate. cis-2-Chloro-4-carboxymethylenebut-2-en-1,4-olide + H2O <=> 2-Chloromaleylacetate (R05511, EC 3.1.1.45). Catalysed by carboxymethylenebutenolidase: Kim5_PB00355.
* trans-4-Carboxymethylenebut-2-en-4-olide <=> 2-Maleylacetate. trans-4-Carboxymethylenebut-2-en-4-olide + H2O <=> 2-Maleylacetate (R06838, EC 3.1.1.45). Catalysed by carboxymethylenebutenolidase: Kim5_PB00355.
* Hydroxyatrazine <=> N-Isopropylammelide. Hydroxyatrazine + H2O <=> N-Isopropylammelide + Ethylamine (R05559, EC 3.5.4.43). Catalysed by hydroxydechloroatrazine ethylaminohydrolase: atzB (Kim5_PD00282).
* Urea-1-carboxylate <=> CO2. Urea-1-carboxylate + H2O <=> 2 CO2 + 2 Ammonia (R00005, EC 3.5.1.54). Catalysed by allophanate hydrolase: Kim5_CH03749.
* Biuret <=> Urea-1-carboxylate. Biuret + H2O <=> Urea-1-carboxylate + Ammonia (R05563, EC 3.5.1.84). Catalysed by biuret amidohydrolase: Kim5_CH03764, Kim5_CH03766.
* 2-Chloro-4-hydroxy-6-amino-1,3,5-triazine <=> Ammelide. 2-Chloro-4-hydroxy-6-amino-1,3,5-triazine + H2O <=> Ammelide + Hydrochloric acid (R06966, EC 3.5.4.43). Catalysed by hydroxydechloroatrazine ethylaminohydrolase: atzB.
* D-Mannonate <=> 2-Dehydro-3-deoxy-D-gluconate. D-Mannonate <=> 2-Dehydro-3-deoxy-D-gluconate + H2O (R05606, EC 4.2.1.8). Catalysed by mannonate dehydratase: Kim5_CH02170, uxuA (Kim5_PD00294).
* (4S,7R)-4-Isopropenyl-7-methyl-2-oxo-oxepanone <=> (3S)-6-Hydroxy-3-isopropenyl-heptanoate. (4S,7R)-4-Isopropenyl-7-methyl-2-oxo-oxepanone + H2O <=> (3S)-6-Hydroxy-3-isopropenyl-heptanoate (R06392, EC 3.1.1.83). Catalysed by epsilon-lactone hydrolase: Kim5_CH01851.
* 2,5-Dichloro-carboxymethylenebut-2-en-4-olide <=> 2,5-Dichloro-4-oxohex-2-enedioate. 2,5-Dichloro-carboxymethylenebut-2-en-4-olide + H2O <=> 2,5-Dichloro-4-oxohex-2-enedioate (R06835, EC 3.1.1.45). Catalysed by carboxymethylenebutenolidase: Kim5_PB00355.
* 2,5-Dichloro-4-oxohex-2-enedioate <=> 2-Chloro-3-oxoadipate. 2,5-Dichloro-4-oxohex-2-enedioate + 2 NADH + 2 H+ <=> 2-Chloro-3-oxoadipate + Hydrochloric acid + 2 NAD+ (R06848, EC 1.3.1.32). Catalysed by maleylacetate reductase: Kim5_PC00122.
* 1-Hydroxymethylnaphthalene <=> 1-Naphthaldehyde. 1-Hydroxymethylnaphthalene + NAD+ <=> 1-Naphthaldehyde + NADH + H+ (R06917, EC 1.1.1.1). Catalysed by S-(hydroxymethyl)glutathione dehydrogenase / alcohol dehydrogenase: adhI-1, adhI-2; alcohol dehydrogenase, propanol-preferring: Kim5_PA00075.
* (2-Naphthyl)methanol <=> 2-Naphthaldehyde. (2-Naphthyl)methanol + NAD+ <=> 2-Naphthaldehyde + NADH + H+ (R06927, EC 1.1.1.1). Catalysed by S-(hydroxymethyl)glutathione dehydrogenase / alcohol dehydrogenase: adhI-1, adhI-2; alcohol dehydrogenase, propanol-preferring: Kim5_PA00075.
* Phenylacetonitrile <=> 2-Phenylacetamide. Phenylacetonitrile + H2O <=> 2-Phenylacetamide (R07854, EC 4.2.1.84). Catalysed by nitrile hydratase subunit alpha: nthA, Kim5_PD00153; nitrile hydratase subunit beta: nthB, Kim5_PD00154.
* 2-Phenylacetamide <=> Phenylacetic acid. 2-Phenylacetamide + H2O <=> Phenylacetic acid + Ammonia (R02540, EC 3.5.1.4). Catalysed by amidase: Kim5_PB00330, Kim5_PD00407, Kim5_PD00432.
* Bromoxynil <=> 3,5-Dibromo-4-hydroxybenzamide. Bromoxynil + H2O <=> 3,5-Dibromo-4-hydroxybenzamide (R07780, EC 4.2.1.84). Catalysed by nitrile hydratase subunit alpha: nthA, Kim5_PD00153; nitrile hydratase subunit beta: nthB, Kim5_PD00154.
* Benzonitrile <=> Benzamide. Benzonitrile + H2O <=> Benzamide (R05596, EC 4.2.1.84). Catalysed by nitrile hydratase subunit alpha: nthA, Kim5_PD00153; nitrile hydratase subunit beta: nthB, Kim5_PD00154.
* Benzamide <=> Benzoate. Benzamide + H2O <=> Benzoate + Ammonia (R05590, EC 3.5.1.4). Catalysed by amidase: Kim5_PB00330, Kim5_PD00407, Kim5_PD00432.
* Trinitrotoluene <=> 4-Hydroxylamino-2,6-dinitrotoluene. Trinitrotoluene + 2 NADPH + 2 H+ <=> 4-Hydroxylamino-2,6-dinitrotoluene + 2 NADP+ + H2O (R08014, EC 1.-.-.-). Catalysed by N-ethylmaleimide reductase: Kim5_CH03247.
* Trinitrotoluene <=> 4-Hydroxylamino-2,6-dinitrotoluene. Trinitrotoluene + 2 NADH + 2 H+ <=> 4-Hydroxylamino-2,6-dinitrotoluene + 2 NAD+ + H2O (R08017, EC 1.-.-.-). Catalysed by N-ethylmaleimide reductase: Kim5_CH03247.
* Trinitrotoluene <=> 2-Hydroxylamino-4,6-dinitrotoluene. Trinitrotoluene + 2 NADH + 2 H+ <=> 2-Hydroxylamino-4,6-dinitrotoluene + 2 NAD+ + H2O (R08042, EC 1.-.-.-). Catalysed by N-ethylmaleimide reductase: Kim5_CH03247.
* 2-Fluorobenzoate <=> 2-Fluorocyclohexadiene-cis,cis-1,2-diol-1-carboxylate. 2-Fluorobenzoate + NADH + H+ + Oxygen <=> 2-Fluorocyclohexadiene-cis,cis-1,2-diol-1-carboxylate + NAD+ (R08100, EC 1.14.12.10). Catalysed by benzoate/toluate 1,2-dioxygenase subunit alpha: benA; benzoate/toluate 1,2-dioxygenase subunit beta: benB; benzoate/toluate 1,2-dioxygenase reductase component: benC.
* 2-Fluorobenzoate <=> 6-Fluorocyclohexadiene-cis,cis-1,2-diol-1-carboxylate. 2-Fluorobenzoate + NADH + H+ + Oxygen <=> 6-Fluorocyclohexadiene-cis,cis-1,2-diol-1-carboxylate + NAD+ (R08101, EC 1.14.12.10). Catalysed by benzoate/toluate 1,2-dioxygenase subunit alpha: benA; benzoate/toluate 1,2-dioxygenase subunit beta: benB; benzoate/toluate 1,2-dioxygenase reductase component: benC.
* 3-Fluorocatechol <=> 2-Fluoro-cis,cis-muconate. 3-Fluorocatechol + Oxygen <=> 2-Fluoro-cis,cis-muconate (R08114, EC 1.13.11.1). Catalysed by catechol 1,2-dioxygenase: catA, Kim5_CH02049.
* 5-Fluoromuconolactone <=> 2-Maleylacetate. 5-Fluoromuconolactone + H2O <=> 2-Maleylacetate + Hydrofluoric acid (R08120, EC 3.1.1.45). Catalysed by carboxymethylenebutenolidase: Kim5_PB00355.
* 4-Fluorocatechol <=> 3-Fluoro-cis,cis-muconate. 4-Fluorocatechol + Oxygen <=> 3-Fluoro-cis,cis-muconate (R08115, EC 1.13.11.1). Catalysed by catechol 1,2-dioxygenase: catA, Kim5_CH02049.
* 3-Fluoro-cis,cis-muconate <=> 4-Fluoromuconolactone (R08116, EC 5.5.1.1). Catalysed by muconate cycloisomerase: catB.
* 4-Fluoromuconolactone <=> 2-Maleylacetate. 4-Fluoromuconolactone + H2O <=> 2-Maleylacetate + Hydrofluoric acid (R08121, EC 3.1.1.45). Catalysed by carboxymethylenebutenolidase: Kim5_PB00355.
* 3-Fluorobenzoate <=> 3-Fluorocyclohexadiene-cis,cis-1,2-diol-1-carboxylate. 3-Fluorobenzoate + NADH + Oxygen + H+ <=> 3-Fluorocyclohexadiene-cis,cis-1,2-diol-1-carboxylate + NAD+ (R08108, EC 1.14.12.10). Catalysed by benzoate/toluate 1,2-dioxygenase subunit alpha: benA; benzoate/toluate 1,2-dioxygenase subunit beta: benB; benzoate/toluate 1,2-dioxygenase reductase component: benC.
* 3-Fluorocyclohexadiene-cis,cis-1,2-diol-1-carboxylate <=> 3-Fluorocatechol. 3-Fluorocyclohexadiene-cis,cis-1,2-diol-1-carboxylate + NAD+ <=> 3-Fluorocatechol + NADH + CO2 + H+ (R08111, EC 1.3.1.25). Catalysed by dihydroxycyclohexadiene carboxylate dehydrogenase: benD.
* 3-Fluorobenzoate <=> 5-Fluorocyclohexadiene-cis,cis-1,2-diol-1-carboxylate. 3-Fluorobenzoate + NADH + H+ + Oxygen <=> 5-Fluorocyclohexadiene-cis,cis-1,2-diol-1-carboxylate + NAD+ (R08109, EC 1.14.12.10). Catalysed by benzoate/toluate 1,2-dioxygenase subunit alpha: benA; benzoate/toluate 1,2-dioxygenase subunit beta: benB; benzoate/toluate 1,2-dioxygenase reductase component: benC.
* 5-Fluorocyclohexadiene-cis,cis-1,2-diol-1-carboxylate <=> 4-Fluorocatechol. 5-Fluorocyclohexadiene-cis,cis-1,2-diol-1-carboxylate + NAD+ <=> 4-Fluorocatechol + NADH + CO2 + H+ (R08112, EC 1.3.1.25). Catalysed by dihydroxycyclohexadiene carboxylate dehydrogenase: benD.
* 4-Fluorobenzoate <=> 4-Fluorocyclohexadiene-cis,cis-1,2-diol-1-carboxylate. 4-Fluorobenzoate + NADH + H+ + Oxygen <=> 4-Fluorocyclohexadiene-cis,cis-1,2-diol-1-carboxylate + NAD+ (R08110, EC 1.14.12.10). Catalysed by benzoate/toluate 1,2-dioxygenase subunit alpha: benA; benzoate/toluate 1,2-dioxygenase subunit beta: benB; benzoate/toluate 1,2-dioxygenase reductase component: benC.
* 4-Fluorocyclohexadiene-cis,cis-1,2-diol-1-carboxylate <=> 4-Fluorocatechol. 4-Fluorocyclohexadiene-cis,cis-1,2-diol-1-carboxylate + NAD+ <=> 4-Fluorocatechol + NADH + CO2 + H+ (R08113, EC 1.3.1.25). Catalysed by dihydroxycyclohexadiene carboxylate dehydrogenase: benD.
* L-Fucose <=> L-Fucono-1,5-lactone. L-Fucose + NAD+ <=> L-Fucono-1,5-lactone + NADH + H+ (R08926, EC 1.1.1.122). Catalysed by D-threo-aldose 1-dehydrogenase: Kim5_CH00523, Kim5_PC00388.
* L-Fuconate <=> 2-Dehydro-3-deoxy-L-fuconate. L-Fuconate <=> 2-Dehydro-3-deoxy-L-fuconate + H2O (R03688, EC 4.2.1.68). Catalysed by L-fuconate dehydratase: Kim5_PB00421.
* 2-Dehydro-3-deoxy-L-fuconate <=> 2,4-Diketo-3-deoxy-L-fuconate. 2-Dehydro-3-deoxy-L-fuconate + NAD+ <=> 2,4-Diketo-3-deoxy-L-fuconate + NADH + H+ (R10690, EC 1.1.1.434). Catalysed by 2-dehydro-3-deoxy-L-fuconate 4-dehydrogenase: Kim5_PB00422.
* Tetrachlorocatechol <=> Tetrachloro-cis,cis-muconate. Tetrachlorocatechol + Oxygen <=> Tetrachloro-cis,cis-muconate (R09134, EC 1.13.11.1). Catalysed by catechol 1,2-dioxygenase: catA, Kim5_CH02049.
* 2,3,5-Trichlorodienelactone <=> 2,3,5-Trichloromaleylacetate. 2,3,5-Trichlorodienelactone + H2O <=> 2,3,5-Trichloromaleylacetate (R09136, EC 3.1.1.45). Catalysed by carboxymethylenebutenolidase: Kim5_PB00355.
* 2,3,5-Trichloromaleylacetate <=> 2,4-Dichloro-3-oxoadipate. 2,3,5-Trichloromaleylacetate + 2 NADH + 2 H+ <=> 2,4-Dichloro-3-oxoadipate + 2 NAD+ + Hydrochloric acid (R09137, EC 1.3.1.32). Catalysed by maleylacetate reductase: Kim5_PC00122.
* 2,3,5-Trichloromaleylacetate <=> 2,4-Dichloro-3-oxoadipate. 2,3,5-Trichloromaleylacetate + 2 NADPH + 2 H+ <=> 2,4-Dichloro-3-oxoadipate + 2 NADP+ + Hydrochloric acid (R09138, EC 1.3.1.32). Catalysed by maleylacetate reductase: Kim5_PC00122.
* 3-Chloro-2-methyldienelactone <=> 3-Chloro-2-methylmaleylacetate. 3-Chloro-2-methyldienelactone + H2O <=> 3-Chloro-2-methylmaleylacetate (R09220, EC 3.1.1.45). Catalysed by carboxymethylenebutenolidase: Kim5_PB00355.
* 2-Chloro-5-methyl-cis-dienelactone <=> 2-Chloro-5-methylmaleylacetate. 2-Chloro-5-methyl-cis-dienelactone + H2O <=> 2-Chloro-5-methylmaleylacetate (R09222, EC 3.1.1.45). Catalysed by carboxymethylenebutenolidase: Kim5_PB00355.
* 2-Chloro-5-methylmaleylacetate <=> 5-Methylmaleylacetate. 2-Chloro-5-methylmaleylacetate + NADH + H+ <=> 5-Methylmaleylacetate + NAD+ + Hydrochloric acid (R09223, EC 1.3.1.32). Catalysed by maleylacetate reductase: Kim5_PC00122.
* 5-Methylmaleylacetate <=> 2-Methyl-3-oxoadipate. 5-Methylmaleylacetate + NADH + H+ <=> 2-Methyl-3-oxoadipate + NAD+ (R09224, EC 1.3.1.32). Catalysed by maleylacetate reductase: Kim5_PC00122.
* 1D-chiro-Inositol <=> 1-Keto-D-chiro-inositol. 1D-chiro-Inositol + NAD+ <=> 1-Keto-D-chiro-inositol + NADH + H+ (R09951, EC 1.1.1.369). Catalysed by myo-inositol 2-dehydrogenase / D-chiro-inositol 1-dehydrogenase: iolG, idhA-1, idhA-2.
* 1-Keto-D-chiro-inositol <=> 2,4,6/3,5-Pentahydroxycyclohexanone (R09952, EC 5.3.99.11). Catalysed by 2-keto-myo-inositol isomerase: Kim5_PB00440.
* Methanesulfonic acid <=> Sulfite. Methanesulfonic acid + Reduced FMN + Oxygen <=> FMN + Sulfite + H2O + Formaldehyde (R10206, EC 1.14.14.34, 1.14.14.5). Catalysed by FMN reductase: msuE-1 (Kim5_PA00191), msuE-2 (Kim5_PD00011); alkanesulfonate monooxygenase: ssuD (Kim5_PB00154).
* D-Glucosaminate-6-phosphate <=> 2-Dehydro-3-deoxy-6-phospho-D-gluconate. D-Glucosaminate-6-phosphate <=> 2-Dehydro-3-deoxy-6-phospho-D-gluconate + Ammonia (R10408, EC 4.3.1.29). Catalysed by D-glucosaminate-6-phosphate ammonia-lyase: Kim5_PB00312.
* 2,6-Dihydroxybenzoate <=> Resorcinol. 2,6-Dihydroxybenzoate <=> Resorcinol + CO2 (R11353, EC 4.1.1.103). Catalysed by gamma-resorcylate decarboxylase: Kim5_PC00121.
* Resorcinol <=> Benzene-1,2,4-triol. Resorcinol + FADH2 + Oxygen <=> Benzene-1,2,4-triol + FAD + H2O (R11348, EC 1.14.14.27). Catalysed by resorcinol 4-hydroxylase (FADH2): Kim5_PC00120.
* Guanidine <=> Carboxyguanidine. ATP + Guanidine + HCO3- <=> ADP + Orthophosphate + Carboxyguanidine (R13626, EC 6.3.4.26). Catalysed by urea/guanidine carboxylase: Kim5_CH03748.

Other genes on the map
* kduI (Kim5_PB00391): 4-deoxy-L-threo-5-hexosulose-uronate ketol-isomerase [K01815; EC 5.3.1.17]
* fucU-1 (Kim5_CH00490): L-fucose mutarotase 1 [K02431; EC 5.1.3.29]
* fucU-2 (Kim5_CH00522): L-fucose mutarotase 2 [K02431; EC 5.1.3.29]
* fucU-3 (Kim5_PD00517): L-fucose mutarotase 3 [K02431; EC 5.1.3.29]
* fdxB-1 (Kim5_CH02464): ferredoxin-6 [K04755]
* Kim5_PC00157: 2Fe-2S ferredoxin-like protein [K04755]
* Kim5_PB00254: cupin 2 domain-containing protein [K26933; EC 4.2.99.25]

Modules complete in this genome
* Pentose phosphate pathway (Pentose phosphate cycle) (M00004)
* Pentose phosphate pathway, oxidative phase, glucose-6P => ribulose-5P (M00006)
* Pentose phosphate pathway, non-oxidative phase, fructose-6P => ribose-5P (M00007)
* Entner-Doudoroff pathway, glucose-6P => glyceraldehyde-3P + pyruvate (M00008)
* Assimilatory nitrate reduction, nitrate => ammonia (M00531)
* Benzoate degradation, benzoate => catechol / methylbenzoate => methylcatechol (M00551)
* Catechol ortho-cleavage, catechol => 3-oxoadipate (M00568)
* CAM (Crassulacean acid metabolism), dark (M00168)
* CAM (Crassulacean acid metabolism), light (M00169)
* Nitrogen fixation, nitrogen => ammonia (M00175)
* Ectoine degradation, ectoine => aspartate (M00919)

Related pathways
* Glycolysis / Gluconeogenesis; Citrate cycle (TCA cycle); Pentose phosphate pathway; Fructose and mannose metabolism; Ascorbate and aldarate metabolism; Purine metabolism; Glycine, serine and threonine metabolism; Lysine biosynthesis; Lysine degradation; Tyrosine metabolism; Phenylalanine metabolism; Chlorocyclohexane and chlorobenzene degradation; Benzoate degradation; Fluorobenzoate degradation; Phosphonate and phosphinate metabolism; Inositol phosphate metabolism; Pyruvate metabolism; Xylene degradation; Toluene degradation; Chloroalkane and chloroalkene degradation; Naphthalene degradation; Aminobenzoate degradation; Glyoxylate and dicarboxylate metabolism; Nitrotoluene degradation; Styrene degradation; Methane metabolism; Carbon fixation by Calvin cycle; Other carbon fixation pathways; Vitamin B6 metabolism; Nicotinate and nicotinamide metabolism; Atrazine degradation; Limonene degradation; Pinene, camphor and geraniol degradation; Nitrogen metabolism; Sulfur metabolism; Caprolactam degradation
